AGORA2 Clostridium sp D5: Ubiquinone and other terpenoid-quinone biosynthesis
Organism: Clostridium sp D5
10 reactions and 1 gene.

- 2-Octaprenyl-6-methoxyphenol + 2 ATP + 3 H2O + NAD+ => 2-Octaprenyl-6-methoxy-1,4-benzoquinol + 2 ADP + 3 H+ + NADH + 2 phosphate in the cytosol. 2-octaprenyl-6-methoxyphenol hydroxylase (anaerobic) (EC 1.14.13.-), no gene assigned.
- 2-Octaprenyl-6-methoxy-1,4-benzoquinol + S-Adenosyl-L-methionine => 2-Octaprenyl-3-methyl-6-methoxy- 1,4-benzoquinol + S-Adenosyl-L-homocysteine + H+ in the cytosol. 2-Octaprenyl-6-methoxy-benzoquinol methylase (EC 2.1.1.201), no gene assigned.
- 2-Octaprenyl-3-methyl-6-methoxy- 1,4-benzoquinol + 2 ATP + 3 H2O + NAD+ => 2-Octaprenyl-3-methyl-5-hydroxy-6-methoxy-1,4-benzoquinol + 2 ADP + 3 H+ + NADH + 2 phosphate in the cytosol. 2-Octaprenyl-3-methyl-6-methoxy-1,4-benzoquinol hydroxylase (anaerobic) (EC 1.14.13.-), no gene assigned.
- 2-Octaprenyl-3-methyl-5-hydroxy-6-methoxy-1,4-benzoquinol + S-Adenosyl-L-methionine => S-Adenosyl-L-homocysteine + H+ + Ubiquinol-8 in the cytosol. 3-Dimethylubiquinonol 3-methyltransferase (EC 2.1.1.64), no gene assigned.
- S-Adenosyl-L-homocysteine + H+ + Menaquinone 7 => 2-Demethylmenaquinone 7 + S-Adenosyl-L-methionine in the cytosol. S-adenosylmethione:2-demthylmenaquinone methyltransferase (menaquinone 7), reversed (EC 2.1.1.163), no gene assigned.
- 2-Demethylmenaquinone 7 + CO2 + NADH + Diphosphate => 1,4-Dihydroxy-2-naphthoate + all-trans-Heptaprenyl diphosphate + NAD+ in the cytosol. 1,4-dihydroxy-2-naphthoate polyprenyltransferase (EC 2.5.1.74), no gene assigned.
- 1,4-Dihydroxy-2-naphthoate + H+ + all-trans-Octaprenyl diphosphate => 2-Demethylmenaquinol 8 + CO2 + Diphosphate in the cytosol. 1,4-dihydroxy-2-naphthoate octaprenyltransferase (EC 2.5.1.74), no gene assigned.
- 2-Demethylmenaquinol 8 + S-Adenosyl-L-methionine => S-Adenosyl-L-homocysteine + H+ + Menaquinol 8 in the cytosol. S-adenosylmethione:2-demthylmenaquinole methyltransferase (menaquinone 8) (EC 2.1.1.163), no gene assigned.
- 3-Octaprenyl-4-hydroxybenzoate + H+ => 2-Octaprenylphenol + CO2 in the cytosol. Octaprenyl-hydroxybenzoate decarboxylase (EC 4.1.1.-), encoded by HMPREF0240_RS21595.
- 2-Octaprenylphenol + 2 ATP + 3 H2O + NAD+ => 2-Octaprenyl-6-hydroxyphenol + 2 ADP + 3 H+ + NADH + 2 phosphate in the cytosol. 2-Octaprenylphenol hydroxylase (anaerobic), no gene assigned.